One subsystem of ecModel_batch (SysBioChalmers/EnzymeConstrained_humanModels), a genome-scale metabolic model of Homo sapiens: 916 reactions and 56 genes (part 1 of 6).

1. Transport of Isovaleryl Coenzyme A from Mitochondria into Cytosol
   isovaleryl-CoA [mitochondria] => isovaleryl-CoA [cytosol]
   Genes: DBI

2. Production of Isovalerylcarnitine (arm)
   L-carnitine + isovaleryl-CoA => pmet_C50CPT1  (cytosol)
   Genes: CPT1A or CPT1C or CPT1B

3. Production of Isovalerylcarnitine (No1)
   0.0057438 prot_P50416 [extracellular] + pmet_C50CPT1 [cytosol] => CoA [cytosol] + Isovaleryl Carnitine [cytosol]
   Genes: CPT1A

4. Production of Isovalerylcarnitine (reversible) (arm)
   CoA + Isovaleryl Carnitine => pmet_C50CPT1_REV  (cytosol)
   Genes: CPT1A or CPT1C or CPT1B

5. Production of Isovalerylcarnitine (reversible) (No1)
   0.0057438 prot_P50416 [extracellular] + pmet_C50CPT1_REV [cytosol] => L-carnitine [cytosol] + isovaleryl-CoA [cytosol]
   Genes: CPT1A

6. Carnitine O-Palmitoyltransferase (arm)
   L-carnitine + (2E)-hexadecenoyl-CoA => pmet_C161CPT12  (cytosol)
   Genes: CPT1A or CPT1C or CPT1B

7. Carnitine O-Palmitoyltransferase (No1)
   0.0057438 prot_P50416 [extracellular] + pmet_C161CPT12 [cytosol] => CoA [cytosol] + hexadecenoylcarnitine(9) [cytosol]
   Genes: CPT1A

8. C161 Transport into the Mitochondria, EC 2.3.1.21
   hexadecenoylcarnitine(9) [cytosol] => hexadecenoylcarnitine(9) [mitochondria]
   Genes: SLC25A20

9. C161 Transport into the Mitochondria (reversible), EC 2.3.1.21
   hexadecenoylcarnitine(9) [mitochondria] => hexadecenoylcarnitine(9) [cytosol]
   Genes: SLC25A20

10. Carnitine O-Palmitoyltransferase (reversible) (arm)
   CoA + hexadecenoylcarnitine(9) => pmet_C161CPT12_REV  (cytosol)
   Genes: CPT1A or CPT1C or CPT1B

11. Carnitine O-Palmitoyltransferase (reversible) (No1)
   0.0057438 prot_P50416 [extracellular] + pmet_C161CPT12_REV [cytosol] => L-carnitine [cytosol] + (2E)-hexadecenoyl-CoA [cytosol]
   Genes: CPT1A

12. Transport of Octadecenoyl Coenzyme A into Mitochondrial Matrix (arm)
   L-carnitine + oleoyl-CoA => pmet_C181CPT1  (cytosol)
   Genes: CPT1A or CPT1C or CPT1B

13. Transport of Octadecenoyl Coenzyme A into Mitochondrial Matrix (No1)
   0.0057438 prot_P50416 [extracellular] + pmet_C181CPT1 [cytosol] => CoA [cytosol] + octadecenoylcarnitine(5) [cytosol]
   Genes: CPT1A

14. C181 Transport into the Mitochondria, EC 2.3.1.21
   octadecenoylcarnitine(5) [cytosol] => octadecenoylcarnitine(5) [mitochondria]
   Genes: SLC25A20

15. C181 Transport into the Mitochondria (reversible), EC 2.3.1.21
   octadecenoylcarnitine(5) [mitochondria] => octadecenoylcarnitine(5) [cytosol]
   Genes: SLC25A20

16. Transport of Octadecenoyl Coenzyme A into Mitochondrial Matrix (reversible) (arm)
   CoA + octadecenoylcarnitine(5) => pmet_C181CPT1_REV  (cytosol)
   Genes: CPT1A or CPT1C or CPT1B

17. Transport of Octadecenoyl Coenzyme A into Mitochondrial Matrix (reversible) (No1)
   0.0057438 prot_P50416 [extracellular] + pmet_C181CPT1_REV [cytosol] => L-carnitine [cytosol] + oleoyl-CoA [cytosol]
   Genes: CPT1A

18. Carnitine O-Palmitoyltransferase (arm)
   (2E)-octadecenoyl-CoA + L-carnitine => pmet_ELAIDCPT1  (cytosol)
   Genes: CPT1A or CPT1C or CPT1B

19. Carnitine O-Palmitoyltransferase (No1)
   0.0057438 prot_P50416 [extracellular] + pmet_ELAIDCPT1 [cytosol] => (9E)-octadecenoylcarnitine [cytosol] + CoA [cytosol]
   Genes: CPT1A

20. Transport of (9E)-Octadecenoylcarnitine, Mitochondrial, EC 2.3.1.21
   (9E)-octadecenoylcarnitine [cytosol] => (9E)-octadecenoylcarnitine [mitochondria]
   Genes: SLC25A20

21. Transport of (9E)-Octadecenoylcarnitine, Mitochondrial (reversible), EC 2.3.1.21
   (9E)-octadecenoylcarnitine [mitochondria] => (9E)-octadecenoylcarnitine [cytosol]
   Genes: SLC25A20

22. Carnitine O-Palmitoyltransferase (reversible) (arm)
   (9E)-octadecenoylcarnitine + CoA => pmet_ELAIDCPT1_REV  (cytosol)
   Genes: CPT1A or CPT1C or CPT1B

23. Carnitine O-Palmitoyltransferase (reversible) (No1)
   0.0057438 prot_P50416 [extracellular] + pmet_ELAIDCPT1_REV [cytosol] => (2E)-octadecenoyl-CoA [cytosol] + L-carnitine [cytosol]
   Genes: CPT1A

24. Fatty-Acid- Coenzyme A Ligase (reversible) (No1)
   (2E)-octadecenoyl-CoA [cytosol] + AMP [cytosol] + PPi [cytosol] + 0.00023148 prot_P33121 [extracellular] => ATP [cytosol] + CoA [cytosol] + elaidate [cytosol]
   Genes: ACSL1

25. Fatty-Acid- Coenzyme A Ligase (No1)
   ATP [cytosol] + CoA [cytosol] + elaidate [cytosol] + 0.0095785 prot_P33121 [extracellular] => (2E)-octadecenoyl-CoA [cytosol] + AMP [cytosol] + PPi [cytosol]
   Genes: ACSL1

26. Carnitine O-Palmitoyltransferase (arm)
   L-carnitine + linolenoyl-CoA => pmet_LNLNCACPT1  (cytosol)
   Genes: CPT1A or CPT1C or CPT1B

27. Carnitine O-Palmitoyltransferase (No1)
   0.0057438 prot_P50416 [extracellular] + pmet_LNLNCACPT1 [cytosol] => CoA [cytosol] + Alpha-Linolenyl Carnitine [cytosol]
   Genes: CPT1A

28. Transport into the Mitochondria (Carnitine)
   Alpha-Linolenyl Carnitine [cytosol] => Alpha-Linolenyl Carnitine [mitochondria]
   Genes: SLC25A20

29. Transport into the Mitochondria (Carnitine) (reversible)
   Alpha-Linolenyl Carnitine [mitochondria] => Alpha-Linolenyl Carnitine [cytosol]
   Genes: SLC25A20

30. Carnitine O-Palmitoyltransferase (reversible) (arm)
   CoA + Alpha-Linolenyl Carnitine => pmet_LNLNCACPT1_REV  (cytosol)
   Genes: CPT1A or CPT1C or CPT1B

31. Carnitine O-Palmitoyltransferase (reversible) (No1)
   0.0057438 prot_P50416 [extracellular] + pmet_LNLNCACPT1_REV [cytosol] => L-carnitine [cytosol] + linolenoyl-CoA [cytosol]
   Genes: CPT1A

32. Carnitine Fatty-Acyl Transferase (arm)
   L-carnitine + R Total 2 Coenzyme A => pmet_RTOTAL2CRNCPT1  (cytosol)
   Genes: CPT1A or CPT1C or CPT1B

33. Carnitine Fatty-Acyl Transferase (No1)
   0.0057438 prot_P50416 [extracellular] + pmet_RTOTAL2CRNCPT1 [cytosol] => CoA [cytosol] + R Total 2 Carnitine [cytosol]
   Genes: CPT1A

34. R Group Transport into the Mitochondria, EC 1.7.14.1
   R Total 2 Carnitine [cytosol] => R Total 2 Carnitine [mitochondria]
   Genes: SLC25A20

35. R Group Transport into the Mitochondria (reversible), EC 1.7.14.1
   R Total 2 Carnitine [mitochondria] => R Total 2 Carnitine [cytosol]
   Genes: SLC25A20

36. Carnitine Fatty-Acyl Transferase (reversible) (arm)
   CoA + R Total 2 Carnitine => pmet_RTOTAL2CRNCPT1_REV  (cytosol)
   Genes: CPT1A or CPT1C or CPT1B

37. Carnitine Fatty-Acyl Transferase (reversible) (No1)
   0.0057438 prot_P50416 [extracellular] + pmet_RTOTAL2CRNCPT1_REV [cytosol] => L-carnitine [cytosol] + R Total 2 Coenzyme A [cytosol]
   Genes: CPT1A

38. Carnitine Fatty-Acyl Transferase (arm)
   L-carnitine + R Total 3 Coenzyme A => pmet_RTOTAL3CRNCPT1  (cytosol)
   Genes: CPT1A or CPT1C or CPT1B

39. Carnitine Fatty-Acyl Transferase (No1)
   0.0057438 prot_P50416 [extracellular] + pmet_RTOTAL3CRNCPT1 [cytosol] => CoA [cytosol] + R Total 3 Carnitine [cytosol]
   Genes: CPT1A

40. R Group Transport into the Mitochondria, EC 5.3.1.6
   R Total 3 Carnitine [cytosol] => R Total 3 Carnitine [mitochondria]
   Genes: SLC25A20

41. R Group Transport into the Mitochondria (reversible), EC 5.3.1.6
   R Total 3 Carnitine [mitochondria] => R Total 3 Carnitine [cytosol]
   Genes: SLC25A20

42. Carnitine Fatty-Acyl Transferase (reversible) (arm)
   CoA + R Total 3 Carnitine => pmet_RTOTAL3CRNCPT1_REV  (cytosol)
   Genes: CPT1A or CPT1C or CPT1B

43. Carnitine Fatty-Acyl Transferase (reversible) (No1)
   0.0057438 prot_P50416 [extracellular] + pmet_RTOTAL3CRNCPT1_REV [cytosol] => L-carnitine [cytosol] + R Total 3 Coenzyme A [cytosol]
   Genes: CPT1A

44. Carnitine Fatty-Acyl Transferase (arm)
   L-carnitine + R Total Coenzyme A => pmet_RTOTALCRNCPT1  (cytosol)
   Genes: CPT1A or CPT1C or CPT1B

45. Carnitine Fatty-Acyl Transferase (No1)
   0.0057438 prot_P50416 [extracellular] + pmet_RTOTALCRNCPT1 [cytosol] => CoA [cytosol] + R Total Carnitine [cytosol]
   Genes: CPT1A

46. R Group Transport into the Mitochondria
   R Total Carnitine [cytosol] => R Total Carnitine [mitochondria]
   Genes: SLC25A20

47. R Group Transport into the Mitochondria (reversible)
   R Total Carnitine [mitochondria] => R Total Carnitine [cytosol]
   Genes: SLC25A20

48. Carnitine Fatty-Acyl Transferase (reversible) (arm)
   CoA + R Total Carnitine => pmet_RTOTALCRNCPT1_REV  (cytosol)
   Genes: CPT1A or CPT1C or CPT1B

49. Carnitine Fatty-Acyl Transferase (reversible) (No1)
   0.0057438 prot_P50416 [extracellular] + pmet_RTOTALCRNCPT1_REV [cytosol] => L-carnitine [cytosol] + R Total Coenzyme A [cytosol]
   Genes: CPT1A

50. Production of Decanoylcarnitine (arm)
   decanoyl-CoA + L-carnitine => pmet_C100CPT1  (cytosol)
   Genes: CPT1A or CPT1C or CPT1B

51. Production of Decanoylcarnitine (No1)
   0.0057438 prot_P50416 [extracellular] + pmet_C100CPT1 [cytosol] => CoA [cytosol] + Decanoyl Carnitine [cytosol]
   Genes: CPT1A

52. Production of Decanoylcarnitine (reversible) (arm)
   CoA + Decanoyl Carnitine => pmet_C100CPT1_REV  (cytosol)
   Genes: CPT1A or CPT1C or CPT1B

53. Production of Decanoylcarnitine (reversible) (No1)
   0.0057438 prot_P50416 [extracellular] + pmet_C100CPT1_REV [cytosol] => decanoyl-CoA [cytosol] + L-carnitine [cytosol]
   Genes: CPT1A

54. Production of Sebacoylcarnitine (arm)
   L-carnitine + Sebacoyl Coenzyme A => pmet_C10DCc  (cytosol)
   Genes: CPT1A or CPT1C or CPT1B

55. Production of Sebacoylcarnitine (No1)
   0.0057438 prot_P50416 [extracellular] + pmet_C10DCc [cytosol] => CoA [cytosol] + Sebacoyl Carnitine [cytosol]
   Genes: CPT1A

56. Transport of Sebacoyl Carnitine into Cytosol (reversible)
   Sebacoyl Carnitine [cytosol] => Sebacoyl Carnitine [peroxisome]
   Genes: SLC25A20

57. Transport of Sebacoyl Carnitine into Cytosol
   Sebacoyl Carnitine [peroxisome] => Sebacoyl Carnitine [cytosol]
   Genes: SLC25A20

58. Production of Sebacoylcarnitine (reversible) (arm)
   CoA + Sebacoyl Carnitine => pmet_C10DCc_REV  (cytosol)
   Genes: CPT1A or CPT1C or CPT1B

59. Production of Sebacoylcarnitine (reversible) (No1)
   0.0057438 prot_P50416 [extracellular] + pmet_C10DCc_REV [cytosol] => L-carnitine [cytosol] + Sebacoyl Coenzyme A [cytosol]
   Genes: CPT1A

60. Production of 3-Ohdecanoylcarnitinec (arm)
   L-carnitine + (S)-hydroxydecanoyl-CoA => pmet_C10OHc  (cytosol)
   Genes: CPT1A or CPT1C or CPT1B

61. Production of 3-Ohdecanoylcarnitinec (No1)
   0.0057438 prot_P50416 [extracellular] + pmet_C10OHc [cytosol] => CoA [cytosol] + 3-Hydroxydecanoylcarnitine [cytosol]
   Genes: CPT1A

62. Production of 3-Ohdecanoylcarnitinec (reversible) (arm)
   CoA + 3-Hydroxydecanoylcarnitine => pmet_C10OHc_REV  (cytosol)
   Genes: CPT1A or CPT1C or CPT1B

63. Production of 3-Ohdecanoylcarnitinec (reversible) (No1)
   0.0057438 prot_P50416 [extracellular] + pmet_C10OHc_REV [cytosol] => L-carnitine [cytosol] + (S)-hydroxydecanoyl-CoA [cytosol]
   Genes: CPT1A

64. Transport of (S)-3-Hydroxydecanoyl Coenzyme A from Mitochondria into the Cytosol (reversible)
   (S)-hydroxydecanoyl-CoA [cytosol] => (S)-hydroxydecanoyl-CoA [mitochondria]
   Genes: DBI

65. Transport of (S)-3-Hydroxydecanoyl Coenzyme A from Mitochondria into the Cytosol
   (S)-hydroxydecanoyl-CoA [mitochondria] => (S)-hydroxydecanoyl-CoA [cytosol]
   Genes: DBI

66. Production of Dodecanoylcarnitine (arm)
   lauroyl-CoA + L-carnitine => pmet_C120CPT1  (cytosol)
   Genes: CPT1A or CPT1C or CPT1B

67. Production of Dodecanoylcarnitine (No1)
   0.0057438 prot_P50416 [extracellular] + pmet_C120CPT1 [cytosol] => CoA [cytosol] + Lauroyl Carnitine [cytosol]
   Genes: CPT1A

68. Production of Dodecanoylcarnitine (reversible) (arm)
   CoA + Lauroyl Carnitine => pmet_C120CPT1_REV  (cytosol)
   Genes: CPT1A or CPT1C or CPT1B

69. Production of Dodecanoylcarnitine (reversible) (No1)
   0.0057438 prot_P50416 [extracellular] + pmet_C120CPT1_REV [cytosol] => lauroyl-CoA [cytosol] + L-carnitine [cytosol]
   Genes: CPT1A

70. Production of 3-Ohdodecanoylcarnitinec (arm)
   L-carnitine + (S)-3-hydroxydodecanoyl-CoA => pmet_C12OHc  (cytosol)
   Genes: CPT1A or CPT1C or CPT1B

71. Production of 3-Ohdodecanoylcarnitinec (No1)
   0.0057438 prot_P50416 [extracellular] + pmet_C12OHc [cytosol] => CoA [cytosol] + 3-Hydroxydodecanoylcarnitine [cytosol]
   Genes: CPT1A

72. Production of 3-Ohdodecanoylcarnitinec (reversible) (arm)
   CoA + 3-Hydroxydodecanoylcarnitine => pmet_C12OHc_REV  (cytosol)
   Genes: CPT1A or CPT1C or CPT1B

73. Production of 3-Ohdodecanoylcarnitinec (reversible) (No1)
   0.0057438 prot_P50416 [extracellular] + pmet_C12OHc_REV [cytosol] => L-carnitine [cytosol] + (S)-3-hydroxydodecanoyl-CoA [cytosol]
   Genes: CPT1A

74. Transport of (S)-3-Hydroxydodecanoyl Coenzyme A from Mitochondria into the Cytosol (reversible)
   (S)-3-hydroxydodecanoyl-CoA [cytosol] => (S)-3-hydroxydodecanoyl-CoA [mitochondria]
   Genes: DBI

75. Transport of (S)-3-Hydroxydodecanoyl Coenzyme A from Mitochondria into the Cytosol
   (S)-3-hydroxydodecanoyl-CoA [mitochondria] => (S)-3-hydroxydodecanoyl-CoA [cytosol]
   Genes: DBI

76. Production of Myristoylcarnitine (arm)
   L-carnitine + myristoyl-CoA => pmet_C140CPT1  (cytosol)
   Genes: CPT1A or CPT1C or CPT1B

77. Production of Myristoylcarnitine (No1)
   0.0057438 prot_P50416 [extracellular] + pmet_C140CPT1 [cytosol] => CoA [cytosol] + tetradecenoylcarnitine(5) [cytosol]
   Genes: CPT1A

78. Transport into the Mitochondria (Carnitine), EC 2.7.1.28
   tetradecenoylcarnitine(5) [cytosol] => tetradecenoylcarnitine(5) [mitochondria]
   Genes: SLC25A20

79. Transport into the Mitochondria (Carnitine) (reversible), EC 2.7.1.28
   tetradecenoylcarnitine(5) [mitochondria] => tetradecenoylcarnitine(5) [cytosol]
   Genes: SLC25A20

80. Production of Myristoylcarnitine (reversible) (arm)
   CoA + tetradecenoylcarnitine(5) => pmet_C140CPT1_REV  (cytosol)
   Genes: CPT1A or CPT1C or CPT1B

81. Production of Myristoylcarnitine (reversible) (No1)
   0.0057438 prot_P50416 [extracellular] + pmet_C140CPT1_REV [cytosol] => L-carnitine [cytosol] + myristoyl-CoA [cytosol]
   Genes: CPT1A

82. Production of 3-Hydroxytetradecenoyl Carnitine (arm)
   L-carnitine + 3-Hydroxy Tetradecenoyl-7 Coenzyme A => pmet_C141OHc  (cytosol)
   Genes: CPT1A or CPT1C or CPT1B

83. Production of 3-Hydroxytetradecenoyl Carnitine (No1)
   0.0057438 prot_P50416 [extracellular] + pmet_C141OHc [cytosol] => CoA [cytosol] + 3-Hydroxy Tetradecenoyl-7-Carnitine [cytosol]
   Genes: CPT1A

84. Production of 3-Hydroxytetradecenoyl Carnitine (reversible) (arm)
   CoA + 3-Hydroxy Tetradecenoyl-7-Carnitine => pmet_C141OHc_REV  (cytosol)
   Genes: CPT1A or CPT1C or CPT1B

85. Production of 3-Hydroxytetradecenoyl Carnitine (reversible) (No1)
   0.0057438 prot_P50416 [extracellular] + pmet_C141OHc_REV [cytosol] => L-carnitine [cytosol] + 3-Hydroxy Tetradecenoyl-7 Coenzyme A [cytosol]
   Genes: CPT1A

86. Transport of 3-Hydroxytetradecenoyl Coenzyme A from Mitochondria into Cytosol (reversible)
   3-Hydroxy Tetradecenoyl-7 Coenzyme A [cytosol] => 3-Hydroxy Tetradecenoyl-7 Coenzyme A [mitochondria]
   Genes: DBI

87. Transport of 3-Hydroxytetradecenoyl Coenzyme A from Mitochondria into Cytosol
   3-Hydroxy Tetradecenoyl-7 Coenzyme A [mitochondria] => 3-Hydroxy Tetradecenoyl-7 Coenzyme A [cytosol]
   Genes: DBI

88. Production of Tetradecadienoylcarnitine (arm)
   L-carnitine + Tetradecadienoyl Coenzyme A => pmet_C142CPT1  (cytosol)
   Genes: CPT1A or CPT1C or CPT1B

89. Production of Tetradecadienoylcarnitine (No1)
   0.0057438 prot_P50416 [extracellular] + pmet_C142CPT1 [cytosol] => CoA [cytosol] + Tetradecadienoyl Carnitine [cytosol]
   Genes: CPT1A

90. Production of Tetradecadienoylcarnitine (reversible) (arm)
   CoA + Tetradecadienoyl Carnitine => pmet_C142CPT1_REV  (cytosol)
   Genes: CPT1A or CPT1C or CPT1B

91. Production of Tetradecadienoylcarnitine (reversible) (No1)
   0.0057438 prot_P50416 [extracellular] + pmet_C142CPT1_REV [cytosol] => L-carnitine [cytosol] + Tetradecadienoyl Coenzyme A [cytosol]
   Genes: CPT1A

92. Production of 3-Hydroxytetradeca Dienoyl Carnitine (arm)
   L-carnitine + 3-Hydroxy Trans5,8Tetradecadienoyl Coenzyme A => pmet_C142OHc  (cytosol)
   Genes: CPT1A or CPT1C or CPT1B

93. Production of 3-Hydroxytetradeca Dienoyl Carnitine (No1)
   0.0057438 prot_P50416 [extracellular] + pmet_C142OHc [cytosol] => CoA [cytosol] + 3-Hydroxy Trans5,8Tetradecadienoyl Carnitine [cytosol]
   Genes: CPT1A

94. Production of 3-Hydroxytetradeca Dienoyl Carnitine (reversible) (arm)
   CoA + 3-Hydroxy Trans5,8Tetradecadienoyl Carnitine => pmet_C142OHc_REV  (cytosol)
   Genes: CPT1A or CPT1C or CPT1B

95. Production of 3-Hydroxytetradeca Dienoyl Carnitine (reversible) (No1)
   0.0057438 prot_P50416 [extracellular] + pmet_C142OHc_REV [cytosol] => L-carnitine [cytosol] + 3-Hydroxy Trans5,8Tetradecadienoyl Coenzyme A [cytosol]
   Genes: CPT1A

96. Transport of 3-Hydroxytetradeca Dienoyl Coenzyme A from Mitochondria into Cytosol (reversible)
   3-Hydroxy Trans5,8Tetradecadienoyl Coenzyme A [cytosol] => 3-Hydroxy Trans5,8Tetradecadienoyl Coenzyme A [mitochondria]
   Genes: DBI

97. Transport of 3-Hydroxytetradeca Dienoyl Coenzyme A from Mitochondria into Cytosol
   3-Hydroxy Trans5,8Tetradecadienoyl Coenzyme A [mitochondria] => 3-Hydroxy Trans5,8Tetradecadienoyl Coenzyme A [cytosol]
   Genes: DBI

98. Production of 3-Hydroxytetradecanoylcarnitine (arm)
   L-carnitine + (S)-3-hydroxytetradecanoyl-CoA => pmet_C14OHc  (cytosol)
   Genes: CPT1A or CPT1C or CPT1B

99. Production of 3-Hydroxytetradecanoylcarnitine (No1)
   0.0057438 prot_P50416 [extracellular] + pmet_C14OHc [cytosol] => CoA [cytosol] + 3-Hydroxy-Tetradecanoyl Carnitine [cytosol]
   Genes: CPT1A

100. Production of 3-Hydroxytetradecanoylcarnitine (reversible) (arm)
   CoA + 3-Hydroxy-Tetradecanoyl Carnitine => pmet_C14OHc_REV  (cytosol)
   Genes: CPT1A or CPT1C or CPT1B

101. Production of 3-Hydroxytetradecanoylcarnitine (reversible) (No1)
   0.0057438 prot_P50416 [extracellular] + pmet_C14OHc_REV [cytosol] => L-carnitine [cytosol] + (S)-3-hydroxytetradecanoyl-CoA [cytosol]
   Genes: CPT1A

102. Transport of (S)-3-Hydroxytetradecanoyl Coenzyme A from Mitochondria into the Cytosol (reversible)
   (S)-3-hydroxytetradecanoyl-CoA [cytosol] => (S)-3-hydroxytetradecanoyl-CoA [mitochondria]
   Genes: DBI

103. Transport of (S)-3-Hydroxytetradecanoyl Coenzyme A from Mitochondria into the Cytosol
   (S)-3-hydroxytetradecanoyl-CoA [mitochondria] => (S)-3-hydroxytetradecanoyl-CoA [cytosol]
   Genes: DBI

104. Production of 3-Hydroxyhexadecenoylcarnitine (arm)
   L-carnitine + 3-Hydroxyhexadecenoyl Coenzyme A => pmet_C161OHc  (cytosol)
   Genes: CPT1A or CPT1C or CPT1B

105. Production of 3-Hydroxyhexadecenoylcarnitine (No1)
   0.0057438 prot_P50416 [extracellular] + pmet_C161OHc [cytosol] => CoA [cytosol] + 3-Hydroxyhexadecenoylcarnitine [cytosol]
   Genes: CPT1A

106. Production of 3-Hydroxyhexadecenoylcarnitine (reversible) (arm)
   CoA + 3-Hydroxyhexadecenoylcarnitine => pmet_C161OHc_REV  (cytosol)
   Genes: CPT1A or CPT1C or CPT1B

107. Production of 3-Hydroxyhexadecenoylcarnitine (reversible) (No1)
   0.0057438 prot_P50416 [extracellular] + pmet_C161OHc_REV [cytosol] => L-carnitine [cytosol] + 3-Hydroxyhexadecenoyl Coenzyme A [cytosol]
   Genes: CPT1A

108. Transport of 3-Hydroxyhexadecenoylcoa from Mitochondria into the Cytosol (reversible)
   3-Hydroxyhexadecenoyl Coenzyme A [cytosol] => 3-Hydroxyhexadecenoyl Coenzyme A [mitochondria]
   Genes: DBI

109. Transport of 3-Hydroxyhexadecenoylcoa from Mitochondria into the Cytosol
   3-Hydroxyhexadecenoyl Coenzyme A [mitochondria] => 3-Hydroxyhexadecenoyl Coenzyme A [cytosol]
   Genes: DBI

110. Production of 3-Hydroxy Hexadecadienoyl Carnitine (arm)
   L-carnitine + 3-Hydroxy Trans7,10-Hexadecadienoyl Coenzyme A => pmet_C162OHc  (cytosol)
   Genes: CPT1A or CPT1C or CPT1B

111. Production of 3-Hydroxy Hexadecadienoyl Carnitine (No1)
   0.0057438 prot_P50416 [extracellular] + pmet_C162OHc [cytosol] => CoA [cytosol] + 3-Hydroxy Trans7,10-Hexadecadienoyl Carnitine [cytosol]
   Genes: CPT1A

112. Production of 3-Hydroxy Hexadecadienoyl Carnitine (reversible) (arm)
   CoA + 3-Hydroxy Trans7,10-Hexadecadienoyl Carnitine => pmet_C162OHc_REV  (cytosol)
   Genes: CPT1A or CPT1C or CPT1B

113. Production of 3-Hydroxy Hexadecadienoyl Carnitine (reversible) (No1)
   0.0057438 prot_P50416 [extracellular] + pmet_C162OHc_REV [cytosol] => L-carnitine [cytosol] + 3-Hydroxy Trans7,10-Hexadecadienoyl Coenzyme A [cytosol]
   Genes: CPT1A

114. Transport of 3-Hydroxy Trans7, 10-Hexadecadienoylcoa from Mitochondria into Cytosol (reversible)
   3-Hydroxy Trans7,10-Hexadecadienoyl Coenzyme A [cytosol] => 3-Hydroxy Trans7,10-Hexadecadienoyl Coenzyme A [mitochondria]
   Genes: DBI

115. Transport of 3-Hydroxy Trans7, 10-Hexadecadienoylcoa from Mitochondria into Cytosol
   3-Hydroxy Trans7,10-Hexadecadienoyl Coenzyme A [mitochondria] => 3-Hydroxy Trans7,10-Hexadecadienoyl Coenzyme A [cytosol]
   Genes: DBI

116. Production of Hexadecanedioylcarnitine (arm)
   L-carnitine + Hexadecanedioyl Coenzyme A => pmet_C16DCc  (cytosol)
   Genes: CPT1A or CPT1C or CPT1B

117. Production of Hexadecanedioylcarnitine (No1)
   0.0057438 prot_P50416 [extracellular] + pmet_C16DCc [cytosol] => CoA [cytosol] + Hexadecanedioic Acid Mono-L-Carnitine Ester [cytosol]
   Genes: CPT1A

118. Production of Hexadecanedioylcarnitine (reversible) (arm)
   CoA + Hexadecanedioic Acid Mono-L-Carnitine Ester => pmet_C16DCc_REV  (cytosol)
   Genes: CPT1A or CPT1C or CPT1B

119. Production of Hexadecanedioylcarnitine (reversible) (No1)
   0.0057438 prot_P50416 [extracellular] + pmet_C16DCc_REV [cytosol] => L-carnitine [cytosol] + Hexadecanedioyl Coenzyme A [cytosol]
   Genes: CPT1A

120. Transport of Hexadecanedioyl Coa (reversible)
   Hexadecanedioyl Coenzyme A [cytosol] => Hexadecanedioyl Coenzyme A [endoplasmic reticulum]
   Genes: DBI

121. Transport of Hexadecanedioyl Coa
   Hexadecanedioyl Coenzyme A [endoplasmic reticulum] => Hexadecanedioyl Coenzyme A [cytosol]
   Genes: DBI

122. Transport of Hexadecanedioyl Coa
   Hexadecanedioyl Coenzyme A [endoplasmic reticulum] => Hexadecanedioyl Coenzyme A [peroxisome]
   Genes: DBI

123. Production of 3-Hydroxyhexadecanoylcarnitinec (arm)
   L-carnitine + 3-Hydroxyhexadecanoyl Coenzyme A => pmet_C16OHc  (cytosol)
   Genes: CPT1A or CPT1C or CPT1B

124. Production of 3-Hydroxyhexadecanoylcarnitinec (No1)
   0.0057438 prot_P50416 [extracellular] + pmet_C16OHc [cytosol] => CoA [cytosol] + 3-Hydroxyhexadecanoylcarnitine [cytosol]
   Genes: CPT1A

125. Production of 3-Hydroxyhexadecanoylcarnitinec (reversible) (arm)
   CoA + 3-Hydroxyhexadecanoylcarnitine => pmet_C16OHc_REV  (cytosol)
   Genes: CPT1A or CPT1C or CPT1B

126. Production of 3-Hydroxyhexadecanoylcarnitinec (reversible) (No1)
   0.0057438 prot_P50416 [extracellular] + pmet_C16OHc_REV [cytosol] => L-carnitine [cytosol] + 3-Hydroxyhexadecanoyl Coenzyme A [cytosol]
   Genes: CPT1A

127. Transport of 3-Hydroxyhexadecanoylcoa from Mitochondria into the Cytosol (reversible)
   3-Hydroxyhexadecanoyl Coenzyme A [cytosol] => 3-Hydroxyhexadecanoyl Coenzyme A [mitochondria]
   Genes: DBI

128. Transport of 3-Hydroxyhexadecanoylcoa from Mitochondria into the Cytosol
   3-Hydroxyhexadecanoyl Coenzyme A [mitochondria] => 3-Hydroxyhexadecanoyl Coenzyme A [cytosol]
   Genes: DBI

129. Production of 3-Hydroxyoctadecadienoylcarnitine (arm)
   L-carnitine + 3-Hydroxyoctadecadienoyl Coenzyme A => pmet_C182OHc  (cytosol)
   Genes: CPT1A or CPT1C or CPT1B

130. Production of 3-Hydroxyoctadecadienoylcarnitine (No1)
   0.0057438 prot_P50416 [extracellular] + pmet_C182OHc [cytosol] => CoA [cytosol] + 3-Hydroxyoctadecadienoylcarnitine [cytosol]
   Genes: CPT1A

131. Production of 3-Hydroxyoctadecadienoylcarnitine (reversible) (arm)
   CoA + 3-Hydroxyoctadecadienoylcarnitine => pmet_C182OHc_REV  (cytosol)
   Genes: CPT1A or CPT1C or CPT1B

132. Production of 3-Hydroxyoctadecadienoylcarnitine (reversible) (No1)
   0.0057438 prot_P50416 [extracellular] + pmet_C182OHc_REV [cytosol] => L-carnitine [cytosol] + 3-Hydroxyoctadecadienoyl Coenzyme A [cytosol]
   Genes: CPT1A

133. Transport of 3-Hydroxyoctadecadienoyl Coenzyme A from Mitochondria into Cytosol (reversible)
   3-Hydroxyoctadecadienoyl Coenzyme A [cytosol] => 3-Hydroxyoctadecadienoyl Coenzyme A [mitochondria]
   Genes: DBI

134. Transport of 3-Hydroxyoctadecadienoyl Coenzyme A from Mitochondria into Cytosol
   3-Hydroxyoctadecadienoyl Coenzyme A [mitochondria] => 3-Hydroxyoctadecadienoyl Coenzyme A [cytosol]
   Genes: DBI

135. Production of 3-Hydroxyoctadecanoylcarnitine (arm)
   L-carnitine + (S)-3-Hydroxyoctadecanoyl Coenzyme A => pmet_C18OHc  (cytosol)
   Genes: CPT1A or CPT1C or CPT1B

136. Production of 3-Hydroxyoctadecanoylcarnitine (No1)
   0.0057438 prot_P50416 [extracellular] + pmet_C18OHc [cytosol] => CoA [cytosol] + 3-Hydroxyoctadecanoyl Carnitine [cytosol]
   Genes: CPT1A

137. Production of 3-Hydroxyoctadecanoylcarnitine (reversible) (arm)
   CoA + 3-Hydroxyoctadecanoyl Carnitine => pmet_C18OHc_REV  (cytosol)
   Genes: CPT1A or CPT1C or CPT1B

138. Production of 3-Hydroxyoctadecanoylcarnitine (reversible) (No1)
   0.0057438 prot_P50416 [extracellular] + pmet_C18OHc_REV [cytosol] => L-carnitine [cytosol] + (S)-3-Hydroxyoctadecanoyl Coenzyme A [cytosol]
   Genes: CPT1A

139. Transport of (S)-3-Hydroxyoctadecanoyl Coenzyme A from Mitochondria into the Cytosol (reversible)
   (S)-3-Hydroxyoctadecanoyl Coenzyme A [cytosol] => (S)-3-Hydroxyoctadecanoyl Coenzyme A [mitochondria]
   Genes: DBI

140. Transport of (S)-3-Hydroxyoctadecanoyl Coenzyme A from Mitochondria into the Cytosol
   (S)-3-Hydroxyoctadecanoyl Coenzyme A [mitochondria] => (S)-3-Hydroxyoctadecanoyl Coenzyme A [cytosol]
   Genes: DBI

141. Production of 3-Hydroxybytyryl Carnitinec (arm)
   L-carnitine + (R)-3-hydroxybutanoyl-CoA => pmet_C4OHc  (cytosol)
   Genes: CPT1A or CPT1C or CPT1B

142. Production of 3-Hydroxybytyryl Carnitinec (No1)
   0.0057438 prot_P50416 [extracellular] + pmet_C4OHc [cytosol] => CoA [cytosol] + 3-Hydroxy Butyryl Carnitine [cytosol]
   Genes: CPT1A

143. Production of 3-Hydroxybytyryl Carnitinec (reversible) (arm)
   CoA + 3-Hydroxy Butyryl Carnitine => pmet_C4OHc_REV  (cytosol)
   Genes: CPT1A or CPT1C or CPT1B

144. Production of 3-Hydroxybytyryl Carnitinec (reversible) (No1)
   0.0057438 prot_P50416 [extracellular] + pmet_C4OHc_REV [cytosol] => L-carnitine [cytosol] + (R)-3-hydroxybutanoyl-CoA [cytosol]
   Genes: CPT1A

145. Transport of (R)-3-Hydroxybutanoyl Coenzyme A into Cytosol (reversible)
   (R)-3-hydroxybutanoyl-CoA [cytosol] => (R)-3-hydroxybutanoyl-CoA [mitochondria]
   Genes: DBI

146. Transport of (R)-3-Hydroxybutanoyl Coenzyme A into Cytosol
   (R)-3-hydroxybutanoyl-CoA [mitochondria] => (R)-3-hydroxybutanoyl-CoA [cytosol]
   Genes: DBI

147. Production of Tiglylcarnitine (arm)
   L-carnitine + tiglyl-CoA => pmet_C51CPT1  (cytosol)
   Genes: CPT1A or CPT1C or CPT1B

148. Production of Tiglylcarnitine (No1)
   0.0057438 prot_P50416 [extracellular] + pmet_C51CPT1 [cytosol] => CoA [cytosol] + Tiglyl Carnitine [cytosol]
   Genes: CPT1A

149. Production of Tiglylcarnitine (reversible) (arm)
   CoA + Tiglyl Carnitine => pmet_C51CPT1_REV  (cytosol)
   Genes: CPT1A or CPT1C or CPT1B

150. Production of Tiglylcarnitine (reversible) (No1)
   0.0057438 prot_P50416 [extracellular] + pmet_C51CPT1_REV [cytosol] => L-carnitine [cytosol] + tiglyl-CoA [cytosol]
   Genes: CPT1A

151. Production of Hexanoylcarnitine (arm)
   hexanoyl-CoA + L-carnitine => pmet_C60CPT1  (cytosol)
   Genes: CPT1A or CPT1C or CPT1B

152. Production of Hexanoylcarnitine (No1)
   0.0057438 prot_P50416 [extracellular] + pmet_C60CPT1 [cytosol] => CoA [cytosol] + Hexanoyl Carnitine [cytosol]
   Genes: CPT1A

153. Production of Hexanoylcarnitine (reversible) (arm)
   CoA + Hexanoyl Carnitine => pmet_C60CPT1_REV  (cytosol)
   Genes: CPT1A or CPT1C or CPT1B

154. Production of Hexanoylcarnitine (reversible) (No1)
   0.0057438 prot_P50416 [extracellular] + pmet_C60CPT1_REV [cytosol] => hexanoyl-CoA [cytosol] + L-carnitine [cytosol]
   Genes: CPT1A

155. Production of Adipoylcarnitine (arm)
   L-carnitine + Adipoyl Coenzyme A => pmet_C6DCc  (cytosol)
   Genes: CPT1A or CPT1C or CPT1B

156. Production of Adipoylcarnitine (No1)
   0.0057438 prot_P50416 [extracellular] + pmet_C6DCc [cytosol] => CoA [cytosol] + Adipoyl Carnitine [cytosol]
   Genes: CPT1A

157. Transport of Adipoyl Carnitine into Cytosol (reversible)
   Adipoyl Carnitine [cytosol] => Adipoyl Carnitine [peroxisome]
   Genes: SLC25A20

158. Transport of Adipoyl Carnitine into Cytosol
   Adipoyl Carnitine [peroxisome] => Adipoyl Carnitine [cytosol]
   Genes: SLC25A20

159. Production of Adipoylcarnitine (reversible) (arm)
   CoA + Adipoyl Carnitine => pmet_C6DCc_REV  (cytosol)
   Genes: CPT1A or CPT1C or CPT1B

160. Production of Adipoylcarnitine (reversible) (No1)
   0.0057438 prot_P50416 [extracellular] + pmet_C6DCc_REV [cytosol] => L-carnitine [cytosol] + Adipoyl Coenzyme A [cytosol]
   Genes: CPT1A

161. Production of Suberylcarnitine (arm)
   L-carnitine + Suberyl Coenzyme A => pmet_C8DCc  (cytosol)
   Genes: CPT1A or CPT1C or CPT1B

162. Production of Suberylcarnitine (No1)
   0.0057438 prot_P50416 [extracellular] + pmet_C8DCc [cytosol] => CoA [cytosol] + Suberyl Carnitine [cytosol]
   Genes: CPT1A

163. Transport of Suberyl Carnitine into Cytosol (reversible)
   Suberyl Carnitine [cytosol] => Suberyl Carnitine [peroxisome]
   Genes: SLC25A20

164. Transport of Suberyl Carnitine into Cytosol
   Suberyl Carnitine [peroxisome] => Suberyl Carnitine [cytosol]
   Genes: SLC25A20

165. Production of Suberylcarnitine (reversible) (arm)
   CoA + Suberyl Carnitine => pmet_C8DCc_REV  (cytosol)
   Genes: CPT1A or CPT1C or CPT1B

166. Production of Suberylcarnitine (reversible) (No1)
   0.0057438 prot_P50416 [extracellular] + pmet_C8DCc_REV [cytosol] => L-carnitine [cytosol] + Suberyl Coenzyme A [cytosol]
   Genes: CPT1A

167. Formation of Dodecanedioyl Carnitine (arm)
   L-carnitine + Dodecanedioyl Coenzyme A => pmet_FAOXC12DCc  (cytosol)
   Genes: CPT1A or CPT1C or CPT1B

168. Formation of Dodecanedioyl Carnitine (No1)
   0.0057438 prot_P50416 [extracellular] + pmet_FAOXC12DCc [cytosol] => CoA [cytosol] + Dodecanedioyl Carnitine [cytosol]
   Genes: CPT1A

169. Transport of Dodecanedioyl Carnitine into Cytosol (reversible)
   Dodecanedioyl Carnitine [cytosol] => Dodecanedioyl Carnitine [peroxisome]
   Genes: SLC25A20

170. Transport of Dodecanedioyl Carnitine into Cytosol
   Dodecanedioyl Carnitine [peroxisome] => Dodecanedioyl Carnitine [cytosol]
   Genes: SLC25A20

171. Formation of Dodecanedioyl Carnitine (reversible) (arm)
   CoA + Dodecanedioyl Carnitine => pmet_FAOXC12DCc_REV  (cytosol)
   Genes: CPT1A or CPT1C or CPT1B

172. Formation of Dodecanedioyl Carnitine (reversible) (No1)
   0.0057438 prot_P50416 [extracellular] + pmet_FAOXC12DCc_REV [cytosol] => L-carnitine [cytosol] + Dodecanedioyl Coenzyme A [cytosol]
   Genes: CPT1A

173. Malonylcoa->Malonylcarnitine (arm)
   L-carnitine + malonyl-CoA => pmet_FAOXC3DC  (cytosol)
   Genes: CPT1A or CPT1C or CPT1B

174. Malonylcoa->Malonylcarnitine (No1)
   0.0057438 prot_P50416 [extracellular] + pmet_FAOXC3DC [cytosol] => CoA [cytosol] + Malonyl Carnitine [cytosol]
   Genes: CPT1A

175. Malonylcoa->Malonylcarnitine (reversible) (arm)
   CoA + Malonyl Carnitine => pmet_FAOXC3DC_REV  (cytosol)
   Genes: CPT1A or CPT1C or CPT1B

176. Malonylcoa->Malonylcarnitine (reversible) (No1)
   0.0057438 prot_P50416 [extracellular] + pmet_FAOXC3DC_REV [cytosol] => L-carnitine [cytosol] + malonyl-CoA [cytosol]
   Genes: CPT1A

177. Succ->C4Dcc (arm)
   L-carnitine + succinyl-CoA => pmet_FAOXC4C4DCc  (cytosol)
   Genes: CPT1A or CPT1C or CPT1B

178. Succ->C4Dcc (No1)
   0.0057438 prot_P50416 [extracellular] + pmet_FAOXC4C4DCc [cytosol] => CoA [cytosol] + Succinyl Carnitine [cytosol]
   Genes: CPT1A

179. Transport of Succinyl Carnitine into Cytosol (reversible)
   Succinyl Carnitine [cytosol] => Succinyl Carnitine [peroxisome]
   Genes: SLC25A20

180. Transport of Succinyl Carnitine into Cytosol
   Succinyl Carnitine [peroxisome] => Succinyl Carnitine [cytosol]
   Genes: SLC25A20

181. Succ->C4Dcc (reversible) (arm)
   CoA + Succinyl Carnitine => pmet_FAOXC4C4DCc_REV  (cytosol)
   Genes: CPT1A or CPT1C or CPT1B

182. Succ->C4Dcc (reversible) (No1)
   0.0057438 prot_P50416 [extracellular] + pmet_FAOXC4C4DCc_REV [cytosol] => L-carnitine [cytosol] + succinyl-CoA [cytosol]
   Genes: CPT1A

183. Production of Glutaryl Carnitine (arm)
   H+ + L-carnitine + glutaryl-CoA => pmet_FAOXC5C5DCc  (cytosol)
   Genes: CPT1A or CPT1C or CPT1B

184. Production of Glutaryl Carnitine (No1)
   0.0057438 prot_P50416 [extracellular] + pmet_FAOXC5C5DCc [cytosol] => CoA [cytosol] + Glutaryl Carnitine [cytosol]
   Genes: CPT1A

185. Production of Glutaryl Carnitine (reversible) (arm)
   CoA + Glutaryl Carnitine => pmet_FAOXC5C5DCc_REV  (cytosol)
   Genes: CPT1A or CPT1C or CPT1B

186. Production of Glutaryl Carnitine (reversible) (No1)
   0.0057438 prot_P50416 [extracellular] + pmet_FAOXC5C5DCc_REV [cytosol] => H+ [cytosol] + L-carnitine [cytosol] + glutaryl-CoA [cytosol]
   Genes: CPT1A

187. Transport of Glutaryl Coenzyme A from Mitochondria into Cytosol (reversible)
   glutaryl-CoA [cytosol] => glutaryl-CoA [mitochondria]
   Genes: DBI

188. Transport of Glutaryl Coenzyme A from Mitochondria into Cytosol
   glutaryl-CoA [mitochondria] => glutaryl-CoA [cytosol]
   Genes: DBI

189. (3-Hydroxyisovalerylcoa->3-Hydroxyisovalerylcarnitine) (arm)
   L-carnitine + 3-Hydroxyisovaleryl Coenzyme A => pmet_FAOXC5OHc  (cytosol)
   Genes: CPT1A or CPT1C or CPT1B

190. (3-Hydroxyisovalerylcoa->3-Hydroxyisovalerylcarnitine) (No1)
   0.0057438 prot_P50416 [extracellular] + pmet_FAOXC5OHc [cytosol] => CoA [cytosol] + 3-Hydroxy-Isovaleryl Carnitine [cytosol]
   Genes: CPT1A

191. (3-Hydroxyisovalerylcoa->3-Hydroxyisovalerylcarnitine) (reversible) (arm)
   CoA + 3-Hydroxy-Isovaleryl Carnitine => pmet_FAOXC5OHc_REV  (cytosol)
   Genes: CPT1A or CPT1C or CPT1B

192. (3-Hydroxyisovalerylcoa->3-Hydroxyisovalerylcarnitine) (reversible) (No1)
   0.0057438 prot_P50416 [extracellular] + pmet_FAOXC5OHc_REV [cytosol] => L-carnitine [cytosol] + 3-Hydroxyisovaleryl Coenzyme A [cytosol]
   Genes: CPT1A

193. Transport of 3-Hydroxyisovalerylcoa from Mitochondria into the Cytosol (reversible)
   3-Hydroxyisovaleryl Coenzyme A [cytosol] => 3-Hydroxyisovaleryl Coenzyme A [mitochondria]
   Genes: DBI

194. Transport of 3-Hydroxyisovalerylcoa from Mitochondria into the Cytosol
   3-Hydroxyisovaleryl Coenzyme A [mitochondria] => 3-Hydroxyisovaleryl Coenzyme A [cytosol]
   Genes: DBI

195. Transport of 11-Octadecenoyl Carnitine into the Mitochondrial Matrix (arm)
   L-carnitine + 11-Octadecenoyl Coenzyme A => pmet_OCD11COACPT1  (cytosol)
   Genes: CPT1A or CPT1C or CPT1B

196. Transport of 11-Octadecenoyl Carnitine into the Mitochondrial Matrix (No1)
   0.0057438 prot_P50416 [extracellular] + pmet_OCD11COACPT1 [cytosol] => CoA [cytosol] + 11-Octadecenoyl Carnitine [cytosol]
   Genes: CPT1A

197. Transport of 11-Octadecenoyl Carnitine into the Mitochondrial Matrix
   11-Octadecenoyl Carnitine [cytosol] => 11-Octadecenoyl Carnitine [mitochondria]
   Genes: SLC25A20

198. Transport of 11-Octadecenoyl Carnitine into the Mitochondrial Matrix (reversible)
   11-Octadecenoyl Carnitine [mitochondria] => 11-Octadecenoyl Carnitine [cytosol]
   Genes: SLC25A20

199. Transport of 11-Octadecenoyl Carnitine into the Mitochondrial Matrix (reversible) (arm)
   CoA + 11-Octadecenoyl Carnitine => pmet_OCD11COACPT1_REV  (cytosol)
   Genes: CPT1A or CPT1C or CPT1B

Subsystem: Fatty acid oxidation